Metabolic pathways - Burkholderia sp. MS389 (part 2 of 10)
KEGG pathway burm01100
Organism: Burkholderia sp. MS389 (Prokaryotes > Bacteria > Betaproteobacteria > Burkholderia)
Genes are placed on KEGG's reference pathway by orthology. The organism may not use every step.
Only part of this genome's gene assignments is listed here.

Pentose phosphate pathway (Pentose phosphate cycle) (module M00004, complete in this genome):
6) D-Ribose 5-phosphate + D-Xylulose 5-phosphate <=> Sedoheptulose 7-phosphate + D-Glyceraldehyde 3-phosphate. Sedoheptulose 7-phosphate + D-Glyceraldehyde 3-phosphate <=> D-Ribose 5-phosphate + D-Xylulose 5-phosphate (R01641, EC 2.2.1.1). Catalysed by transketolase: tkt (GJG85_03255), GJG85_32980, GJG85_32985, tkt (GJG85_33115).
7) Sedoheptulose 7-phosphate + D-Glyceraldehyde 3-phosphate <=> D-Erythrose 4-phosphate + D-Fructose 6-phosphate (R08575, EC 2.2.1.2). Catalysed by transaldolase: tal (GJG85_12445).
8) D-Erythrose 4-phosphate + D-Xylulose 5-phosphate <=> D-Fructose 6-phosphate + D-Glyceraldehyde 3-phosphate. D-Fructose 6-phosphate + D-Glyceraldehyde 3-phosphate <=> D-Erythrose 4-phosphate + D-Xylulose 5-phosphate (R01067, EC 2.2.1.1). Catalysed by transketolase: tkt, GJG85_32980, GJG85_32985.
9) D-Fructose 6-phosphate <=> alpha-D-Glucose 6-phosphate. alpha-D-Glucose 6-phosphate <=> D-Fructose 6-phosphate (R13199, EC 5.3.1.9). Catalysed by glucose-6-phosphate isomerase: GJG85_10135.
10) alpha-D-Glucose 6-phosphate <=> beta-D-Glucose 6-phosphate (R02739, EC 5.3.1.9). Catalysed by glucose-6-phosphate isomerase: GJG85_10135.

Valine/isoleucine biosynthesis, pyruvate => valine / 2-oxobutanoate => isoleucine (module M00019, complete in this genome):
1) Pyruvate <=> (S)-2-Acetolactate. (S)-2-Acetolactate + CO2 <=> 2 Pyruvate (R00226, EC 2.2.1.6). Catalysed by acetolactate synthase I/II/III large subunit: GJG85_00960, GJG85_12070, GJG85_20470, GJG85_28305, GJG85_32585; acetolactate synthase I/III small subunit: ilvN (GJG85_12065).
2) (S)-2-Acetolactate <=> 3-Hydroxy-3-methyl-2-oxobutanoic acid (R05071, EC 1.1.1.86). Catalysed by ketol-acid reductoisomerase: ilvC (GJG85_12060).
3) 3-Hydroxy-3-methyl-2-oxobutanoic acid => (R)-2,3-Dihydroxy-3-methylbutanoate. (R)-2,3-Dihydroxy-3-methylbutanoate + NADP+ <=> 3-Hydroxy-3-methyl-2-oxobutanoic acid + NADPH + H+ (R04440, EC 1.1.1.86). Catalysed by ketol-acid reductoisomerase: ilvC.
Alternative to steps 2-3: (S)-2-Acetolactate => (R)-2,3-Dihydroxy-3-methylbutanoate. (R)-2,3-Dihydroxy-3-methylbutanoate + NADP+ <=> (S)-2-Acetolactate + NADPH + H+ (R04439, EC 1.1.1.86). Catalysed by ketol-acid reductoisomerase: ilvC.
4) (R)-2,3-Dihydroxy-3-methylbutanoate <=> 3-Methyl-2-oxobutanoic acid. (R)-2,3-Dihydroxy-3-methylbutanoate <=> 3-Methyl-2-oxobutanoic acid + H2O (R04441, EC 4.2.1.9). Catalysed by dihydroxy-acid dehydratase: ilvD (GJG85_13050), ilvD (GJG85_17460).
5) 3-Methyl-2-oxobutanoic acid <=> L-Valine. L-Valine + 2-Oxoglutarate <=> 3-Methyl-2-oxobutanoic acid + L-Glutamate (R01214, EC 2.6.1.42). Catalysed by branched-chain amino acid aminotransferase: GJG85_13990, GJG85_20165.
6) New starting compound: 2-Oxobutanoate <=> (S)-2-Aceto-2-hydroxybutanoate. Pyruvate + 2-Oxobutanoate <=> (S)-2-Aceto-2-hydroxybutanoate + CO2 (R08648, EC 2.2.1.6). Catalysed by acetolactate synthase I/II/III large subunit: GJG85_00960, GJG85_12070, GJG85_20470, GJG85_28305, GJG85_32585; acetolactate synthase I/III small subunit: ilvN.
7) (S)-2-Aceto-2-hydroxybutanoate <=> (R)-3-Hydroxy-3-methyl-2-oxopentanoate (R05069, EC 1.1.1.86). Catalysed by ketol-acid reductoisomerase: ilvC.
8) (R)-3-Hydroxy-3-methyl-2-oxopentanoate => (R)-2,3-Dihydroxy-3-methylpentanoate. (R)-2,3-Dihydroxy-3-methylpentanoate + NADP+ <=> (R)-3-Hydroxy-3-methyl-2-oxopentanoate + NADPH + H+ (R05068, EC 1.1.1.86). Catalysed by ketol-acid reductoisomerase: ilvC.
9) (R)-2,3-Dihydroxy-3-methylpentanoate <=> (S)-3-Methyl-2-oxopentanoic acid. (R)-2,3-Dihydroxy-3-methylpentanoate <=> (S)-3-Methyl-2-oxopentanoic acid + H2O (R05070, EC 4.2.1.9). Catalysed by dihydroxy-acid dehydratase: ilvD.
10) (S)-3-Methyl-2-oxopentanoic acid <=> L-Isoleucine. L-Isoleucine + 2-Oxoglutarate <=> (S)-3-Methyl-2-oxopentanoic acid + L-Glutamate (R02199, EC 2.6.1.42). Catalysed by branched-chain amino acid aminotransferase: GJG85_13990, GJG85_20165.

Histidine biosynthesis, PRPP => histidine (module M00026, complete in this genome):
1) 5-Phospho-alpha-D-ribose 1-diphosphate <=> 1-(5-Phospho-D-ribosyl)-ATP. 1-(5-Phospho-D-ribosyl)-ATP + Diphosphate <=> ATP + 5-Phospho-alpha-D-ribose 1-diphosphate (R01071, EC 2.4.2.17). Catalysed by ATP phosphoribosyltransferase: GJG85_02060.
2) 1-(5-Phospho-D-ribosyl)-ATP <=> Phosphoribosyl-AMP. 1-(5-Phospho-D-ribosyl)-ATP + H2O <=> Phosphoribosyl-AMP + Diphosphate (R04035, EC 3.6.1.31). Catalysed by phosphoribosyl-ATP pyrophosphohydrolase: GJG85_02105.
3) Phosphoribosyl-AMP <=> 5-(5-Phospho-D-ribosylaminoformimino)-1-(5-phosphoribosyl)-imidazole-4-carboxamide. Phosphoribosyl-AMP + H2O <=> 5-(5-Phospho-D-ribosylaminoformimino)-1-(5-phosphoribosyl)-imidazole-4-carboxamide (R04037, EC 3.5.4.19). Catalysed by phosphoribosyl-AMP cyclohydrolase: hisI (GJG85_02100).
4) 5-(5-Phospho-D-ribosylaminoformimino)-1-(5-phosphoribosyl)-imidazole-4-carboxamide <=> N-(5'-Phospho-D-1'-ribulosylformimino)-5-amino-1-(5''-phospho-D-ribosyl)-4-imidazolecarboxamide (R04640, EC 5.3.1.16). Catalysed by phosphoribosylformimino-5-aminoimidazole carboxamide ribotide isomerase: hisA (GJG85_02090).
5) N-(5'-Phospho-D-1'-ribulosylformimino)-5-amino-1-(5''-phospho-D-ribosyl)-4-imidazolecarboxamide <=> D-erythro-1-(Imidazol-4-yl)glycerol 3-phosphate. N-(5'-Phospho-D-1'-ribulosylformimino)-5-amino-1-(5''-phospho-D-ribosyl)-4-imidazolecarboxamide + L-Glutamine <=> D-erythro-1-(Imidazol-4-yl)glycerol 3-phosphate + 1-(5'-Phosphoribosyl)-5-amino-4-imidazolecarboxamide + L-Glutamate (R04558, EC 4.3.2.10). Catalysed by imidazole glycerol-phosphate synthase subunit HisF: hisF (GJG85_02095); imidazole glycerol-phosphate synthase subunit HisH: hisH (GJG85_02085).
6) D-erythro-1-(Imidazol-4-yl)glycerol 3-phosphate <=> 3-(Imidazol-4-yl)-2-oxopropyl phosphate. D-erythro-1-(Imidazol-4-yl)glycerol 3-phosphate <=> 3-(Imidazol-4-yl)-2-oxopropyl phosphate + H2O (R03457, EC 4.2.1.19). Catalysed by imidazoleglycerol-phosphate dehydratase: hisB (GJG85_02075).
7) 3-(Imidazol-4-yl)-2-oxopropyl phosphate <=> L-Histidinol phosphate. L-Histidinol phosphate + 2-Oxoglutarate <=> 3-(Imidazol-4-yl)-2-oxopropyl phosphate + L-Glutamate (R03243, EC 2.6.1.9). Catalysed by histidinol-phosphate aminotransferase: GJG85_02070, GJG85_14875.
8) L-Histidinol phosphate <=> L-Histidinol. L-Histidinol phosphate + H2O <=> L-Histidinol + Orthophosphate (R03013, EC 3.1.3.15). Catalysed by histidinol-phosphatase: GJG85_03845.
9) L-Histidinol <=> L-Histidinal. L-Histidinol + NAD+ <=> L-Histidinal + NADH + H+ (R03012, EC 1.1.1.23). Catalysed by histidinol dehydrogenase: hisD (GJG85_02065).
10) L-Histidinal <=> L-Histidine. L-Histidinal + H2O + NAD+ <=> L-Histidine + NADH + H+ (R01163, EC 1.1.1.23). Catalysed by histidinol dehydrogenase: hisD.

Lysine biosynthesis, succinyl-DAP pathway, aspartate => lysine (module M00016, complete in this genome):
1) L-Aspartate <=> 4-Phospho-L-aspartate. ATP + L-Aspartate <=> ADP + 4-Phospho-L-aspartate (R00480, EC 2.7.2.4). Catalysed by aspartate kinase: GJG85_11060.
2) 4-Phospho-L-aspartate <=> L-Aspartate 4-semialdehyde. L-Aspartate 4-semialdehyde + Orthophosphate + NADP+ <=> 4-Phospho-L-aspartate + NADPH + H+ (R02291, EC 1.2.1.11). Catalysed by aspartate-semialdehyde dehydrogenase: asd (GJG85_29180).
3) L-Aspartate 4-semialdehyde <=> (2S,4S)-4-Hydroxy-2,3,4,5-tetrahydrodipicolinate. L-Aspartate 4-semialdehyde + Pyruvate <=> (2S,4S)-4-Hydroxy-2,3,4,5-tetrahydrodipicolinate + H2O (R10147, EC 4.3.3.7). Catalysed by 4-hydroxy-tetrahydrodipicolinate synthase: GJG85_11160, dapA (GJG85_15625), GJG85_25060, GJG85_30010, GJG85_30975.
4) (2S,4S)-4-Hydroxy-2,3,4,5-tetrahydrodipicolinate <=> 2,3,4,5-Tetrahydrodipicolinate. 2,3,4,5-Tetrahydrodipicolinate + NAD+ + H2O <=> (2S,4S)-4-Hydroxy-2,3,4,5-tetrahydrodipicolinate + NADH + H+ (R04198, EC 1.17.1.8). Catalysed by 4-hydroxy-tetrahydrodipicolinate reductase: dapB (GJG85_03310). Alternatively: 2,3,4,5-Tetrahydrodipicolinate + NADP+ + H2O <=> (2S,4S)-4-Hydroxy-2,3,4,5-tetrahydrodipicolinate + NADPH + H+ (R04199, EC 1.17.1.8). Catalysed by 4-hydroxy-tetrahydrodipicolinate reductase: dapB.
5) 2,3,4,5-Tetrahydrodipicolinate <=> N-Succinyl-2-L-amino-6-oxoheptanedioate. Succinyl-CoA + 2,3,4,5-Tetrahydrodipicolinate + H2O <=> CoA + N-Succinyl-2-L-amino-6-oxoheptanedioate (R04365, EC 2.3.1.117). Catalysed by 2,3,4,5-tetrahydropyridine-2,6-dicarboxylate N-succinyltransferase: dapD (GJG85_10695).
6) N-Succinyl-2-L-amino-6-oxoheptanedioate <=> N-Succinyl-LL-2,6-diaminoheptanedioate. N-Succinyl-LL-2,6-diaminoheptanedioate + 2-Oxoglutarate <=> N-Succinyl-2-L-amino-6-oxoheptanedioate + L-Glutamate (R04475, EC 2.6.1.17). Catalysed by acetylornithine/N-succinyldiaminopimelate aminotransferase: GJG85_13290; N-succinyldiaminopimelate aminotransferase: GJG85_10690.
7) N-Succinyl-LL-2,6-diaminoheptanedioate <=> LL-2,6-Diaminoheptanedioate. N-Succinyl-LL-2,6-diaminoheptanedioate + H2O <=> Succinate + LL-2,6-Diaminoheptanedioate (R02734, EC 3.5.1.18). Catalysed by succinyl-diaminopimelate desuccinylase: dapE (GJG85_10705).
8) LL-2,6-Diaminoheptanedioate <=> meso-2,6-Diaminoheptanedioate (R02735, EC 5.1.1.7). Catalysed by diaminopimelate epimerase: dapF (GJG85_16350), dapF (GJG85_24985).
9) meso-2,6-Diaminoheptanedioate <=> L-Lysine. meso-2,6-Diaminoheptanedioate <=> L-Lysine + CO2 (R00451, EC 4.1.1.20). Catalysed by diaminopimelate decarboxylase: lysA (GJG85_21385), GJG85_30580, GJG85_31400.

Heme biosynthesis, plants and bacteria, glutamate => heme (module M00121, complete in this genome):
1) L-Glutamate <=> L-Glutamyl-tRNA(Glu). tRNA(Glu) + L-Glutamate + ATP <=> L-Glutamyl-tRNA(Glu) + Diphosphate + AMP (R05578, EC 6.1.1.17). Catalysed by glutamyl-tRNA synthetase: GJG85_10860.
2) L-Glutamyl-tRNA(Glu) <=> (S)-4-Amino-5-oxopentanoate. L-Glutamyl-tRNA(Glu) + NADPH + H+ <=> (S)-4-Amino-5-oxopentanoate + tRNA(Glu) + NADP+ (R04109, EC 1.2.1.70). Catalysed by glutamyl-tRNA reductase: GJG85_02580.
3) (S)-4-Amino-5-oxopentanoate <=> 5-Aminolevulinate. 5-Aminolevulinate <=> (S)-4-Amino-5-oxopentanoate (R02272, EC 5.4.3.8). Catalysed by glutamate-1-semialdehyde 2,1-aminomutase: hemL (GJG85_04720), GJG85_25130.
4) 5-Aminolevulinate <=> Porphobilinogen. 2 5-Aminolevulinate <=> Porphobilinogen + 2 H2O (R00036, EC 4.2.1.24). Catalysed by porphobilinogen synthase: hemB (GJG85_01835).
5) Porphobilinogen <=> Hydroxymethylbilane. 4 Porphobilinogen + H2O <=> Hydroxymethylbilane + 4 Ammonia (R00084, EC 2.5.1.61). Catalysed by hydroxymethylbilane synthase: hemC (GJG85_12840).
6) Hydroxymethylbilane <=> Uroporphyrinogen III. Hydroxymethylbilane <=> Uroporphyrinogen III + H2O (R03165, EC 4.2.1.75). Catalysed by uroporphyrinogen III methyltransferase / synthase: hemDX (GJG85_12835).
7) Uroporphyrinogen III <=> Coproporphyrinogen III. Uroporphyrinogen III <=> Coproporphyrinogen III + 4 CO2 (R03197, EC 4.1.1.37). Catalysed by uroporphyrinogen decarboxylase: GJG85_00780.
8) Coproporphyrinogen III <=> Protoporphyrinogen IX. Coproporphyrinogen III + Oxygen <=> Protoporphyrinogen IX + 2 CO2 + 2 H2O (R03220, EC 1.3.3.3). Catalysed by coproporphyrinogen III oxidase: hemF (GJG85_12230). Alternatively: Coproporphyrinogen III + 2 S-Adenosyl-L-methionine <=> Protoporphyrinogen IX + 2 CO2 + 2 L-Methionine + 2 5'-Deoxyadenosine (R06895, EC 1.3.98.3). Catalysed by oxygen-independent coproporphyrinogen III oxidase: hemN (GJG85_04570).
9) Protoporphyrinogen IX <=> Protoporphyrin. Reaction R03222 or R09489 or R12605.
10) Protoporphyrin <=> Heme. Protoporphyrin + Fe2+ <=> Heme + 2 H+ (R00310, EC 4.98.1.1). Catalysed by protoporphyrin/coproporphyrin ferrochelatase: GJG85_03790.

Cobalamin biosynthesis, cobyrinate a,c-diamide => cobalamin (module M00122, complete in this genome):
1) Cob(II)yrinate a,c diamide <=> Adenosyl cobyrinate a,c diamide. 2 ATP + 2 Cob(II)yrinate a,c diamide + [Reduced NADPH---hemoprotein reductase] <=> 2 Triphosphate + 2 Adenosyl cobyrinate a,c diamide + [Oxidized NADPH---hemoprotein reductase] (R12184, EC 2.5.1.17). Catalysed by cob(I)alamin adenosyltransferase: GJG85_03730; cob(I)alamin adenosyltransferase: cobO (GJG85_08410).
2) Adenosyl cobyrinate a,c diamide <=> Adenosyl cobyrinate hexaamide. Adenosyl cobyrinate a,c diamide + 4 L-Glutamine + 4 ATP + 4 H2O <=> Adenosyl cobyrinate hexaamide + 4 L-Glutamate + 4 Orthophosphate + 4 ADP (R05225, EC 6.3.5.10). Catalysed by adenosylcobyric acid synthase: GJG85_12965.
3) Adenosyl cobyrinate hexaamide <=> Adenosyl cobinamide. ATP + Adenosyl cobyrinate hexaamide + (R)-1-Aminopropan-2-ol <=> ADP + Orthophosphate + Adenosyl cobinamide (R07302, EC 6.3.1.10). Catalysed by adenosylcobinamide-phosphate synthase: GJG85_05330, GJG85_12975.
4) Adenosyl cobinamide <=> Adenosyl cobinamide phosphate. Adenosyl cobinamide + ATP <=> Adenosyl cobinamide phosphate + ADP (R05221, EC 2.7.1.156). Catalysed by adenosylcobinamide kinase / adenosylcobinamide-phosphate guanylyltransferase: cobU (GJG85_12970). Alternatively: Adenosyl cobinamide + GTP <=> Adenosyl cobinamide phosphate + GDP (R06558, EC 2.7.1.156). Catalysed by adenosylcobinamide kinase / adenosylcobinamide-phosphate guanylyltransferase: cobU.
Alternative to steps 3-4: Adenosyl cobyrinate hexaamide <=> Adenosyl cobinamide phosphate. Adenosyl cobyrinate hexaamide + D-1-Aminopropan-2-ol O-phosphate + ATP <=> Adenosyl cobinamide phosphate + ADP + Orthophosphate (R06529, EC 6.3.1.10). Catalysed by adenosylcobinamide-phosphate synthase: GJG85_05330, GJG85_12975.
5) Adenosyl cobinamide phosphate <=> Adenosine-GDP-cobinamide. Adenosyl cobinamide phosphate + GTP <=> Adenosine-GDP-cobinamide + Diphosphate (R05222, EC 2.7.7.62). Catalysed by adenosylcobinamide kinase / adenosylcobinamide-phosphate guanylyltransferase: cobU.
6) New starting compound: Dimethylbenzimidazole <=> N1-(5-Phospho-alpha-D-ribosyl)-5,6-dimethylbenzimidazole. Nicotinate D-ribonucleotide + Dimethylbenzimidazole <=> Nicotinate + N1-(5-Phospho-alpha-D-ribosyl)-5,6-dimethylbenzimidazole + H+ (R04148, EC 2.4.2.21). Catalysed by nicotinate-nucleotide--dimethylbenzimidazole phosphoribosyltransferase: cobT (GJG85_13000).
7) N1-(5-Phospho-alpha-D-ribosyl)-5,6-dimethylbenzimidazole <=> alpha-Ribazole. N1-(5-Phospho-alpha-D-ribosyl)-5,6-dimethylbenzimidazole + H2O <=> alpha-Ribazole + Orthophosphate (R04594, EC 3.1.3.73). Catalysed by alpha-ribazole phosphatase: cobC (GJG85_12990).
8) Adenosine-GDP-cobinamide + alpha-Ribazole <=> Cobamide coenzyme. Cobamide coenzyme + GMP <=> Adenosine-GDP-cobinamide + alpha-Ribazole (R05223, EC 2.7.8.26). Catalysed by adenosylcobinamide-GDP ribazoletransferase: GJG85_12995.

Methylcitrate cycle (module M00982, complete in this genome):
1) Oxaloacetate + Propanoyl-CoA <=> 2-Methylcitrate. 2-Methylcitrate + CoA <=> Propanoyl-CoA + Oxaloacetate + H2O (R00931, EC 2.3.3.5). Catalysed by 2-methylcitrate synthase: prpC.
2) 2-Methylcitrate <=> 2-Methyl-trans-aconitate. 2-Methylcitrate <=> 2-Methyl-trans-aconitate + H2O (R11263, EC 4.2.1.117). Catalysed by 2-methylcitrate dehydratase (2-methyl-trans-aconitate forming): acnD (GJG85_24735).
3) 2-Methyl-trans-aconitate <=> (Z)-But-2-ene-1,2,3-tricarboxylate (R11264, EC 5.3.3.-). Catalysed by 2-methylaconitate isomerase: prpF (GJG85_24730).
Alternative to steps 2-3: 2-Methylcitrate <=> (Z)-But-2-ene-1,2,3-tricarboxylate. 2-Methylcitrate <=> (Z)-But-2-ene-1,2,3-tricarboxylate + H2O (R04424, EC 4.2.1.79). Catalysed by 2-methylcitrate dehydratase: GJG85_29050.
4) (Z)-But-2-ene-1,2,3-tricarboxylate <=> (2S,3R)-3-Hydroxybutane-1,2,3-tricarboxylate. (2S,3R)-3-Hydroxybutane-1,2,3-tricarboxylate <=> (Z)-But-2-ene-1,2,3-tricarboxylate + H2O (R04425, EC 4.2.1.99). Catalysed by aconitate hydratase 2 / 2-methylisocitrate dehydratase: acnB; aconitate hydratase A / 2-methylisocitrate dehydratase: acnA.
5) (2S,3R)-3-Hydroxybutane-1,2,3-tricarboxylate <=> Succinate. (2S,3R)-3-Hydroxybutane-1,2,3-tricarboxylate <=> Pyruvate + Succinate (R00409, EC 4.1.3.30). Catalysed by isocitrate/methylisocitrate lyase: aceA (GJG85_10785), GJG85_19055; methylisocitrate lyase: prpB (GJG85_24745).
6) Succinate <=> Fumarate. Reaction R02164 (GJG85_29085, GJG85_29090, GJG85_33535, sdhC, sdhD), as in step 8 of module M00009.
7) Fumarate <=> (S)-Malate. Reaction R01082 (GJG85_11690, fumC), as in step 9 of module M00009.
8) (S)-Malate <=> Oxaloacetate. Reaction R00342 (GJG85_29065), as in step 10 of module M00009. Alternatively: Reaction R00361 (mqo), as in step 10 of module M00009.

Riboflavin biosynthesis, plants and bacteria, GTP => riboflavin/FMN/FAD (module M00125, complete in this genome):
1) GTP <=> 2,5-Diamino-6-(5-phospho-D-ribosylamino)pyrimidin-4(3H)-one. GTP + 4 H2O <=> Formate + 2,5-Diamino-6-(5-phospho-D-ribosylamino)pyrimidin-4(3H)-one + 2 Orthophosphate (R00425, EC 3.5.4.25). Catalysed by GTP cyclohydrolase II: ribA (GJG85_20605), ribA (GJG85_21805); 3,4-dihydroxy 2-butanone 4-phosphate synthase / GTP cyclohydrolase II: GJG85_04700.
2) 2,5-Diamino-6-(5-phospho-D-ribosylamino)pyrimidin-4(3H)-one <=> 5-Amino-6-(5'-phosphoribosylamino)uracil. 2,5-Diamino-6-(5-phospho-D-ribosylamino)pyrimidin-4(3H)-one + H2O <=> 5-Amino-6-(5'-phosphoribosylamino)uracil + Ammonia (R03459, EC 3.5.4.26). Catalysed by diaminohydroxyphosphoribosylaminopyrimidine deaminase / 5-amino-6-(5-phosphoribosylamino)uracil reductase: ribD (GJG85_04715).
3) 5-Amino-6-(5'-phosphoribosylamino)uracil <=> 5-Amino-6-(5'-phospho-D-ribitylamino)uracil. 5-Amino-6-(5'-phospho-D-ribitylamino)uracil + NADP+ <=> 5-Amino-6-(5'-phosphoribosylamino)uracil + NADPH + H+ (R03458, EC 1.1.1.193). Catalysed by diaminohydroxyphosphoribosylaminopyrimidine deaminase / 5-amino-6-(5-phosphoribosylamino)uracil reductase: ribD.
4) 5-Amino-6-(5'-phospho-D-ribitylamino)uracil <=> 5-Amino-6-(1-D-ribitylamino)uracil. 5-Amino-6-(5'-phospho-D-ribitylamino)uracil + H2O <=> 5-Amino-6-(1-D-ribitylamino)uracil + Orthophosphate (R07280, EC 3.1.3.104). Catalysed by FMN hydrolase / 5-amino-6-(5-phospho-D-ribitylamino)uracil phosphatase: GJG85_27190.
5) New starting compound: D-Ribulose 5-phosphate <=> L-3,4-Dihydroxybutan-2-one 4-phosphate. D-Ribulose 5-phosphate <=> L-3,4-Dihydroxybutan-2-one 4-phosphate + Formate (R07281, EC 4.1.99.12). Catalysed by 3,4-dihydroxy 2-butanone 4-phosphate synthase: ribB (GJG85_14275); 3,4-dihydroxy 2-butanone 4-phosphate synthase / GTP cyclohydrolase II: GJG85_04700.
6) 5-Amino-6-(1-D-ribitylamino)uracil + L-3,4-Dihydroxybutan-2-one 4-phosphate <=> 6,7-Dimethyl-8-(D-ribityl)lumazine. 5-Amino-6-(1-D-ribitylamino)uracil + L-3,4-Dihydroxybutan-2-one 4-phosphate <=> 6,7-Dimethyl-8-(D-ribityl)lumazine + 2 H2O + Orthophosphate (R04457, EC 2.5.1.78). Catalysed by 6,7-dimethyl-8-ribityllumazine synthase: GJG85_04695.
7) 6,7-Dimethyl-8-(D-ribityl)lumazine <=> Riboflavin. 2 6,7-Dimethyl-8-(D-ribityl)lumazine <=> Riboflavin + 5-Amino-6-(1-D-ribitylamino)uracil (R00066, EC 2.5.1.9). Catalysed by riboflavin synthase: GJG85_04710, GJG85_28370.
8) Riboflavin <=> FMN. ATP + Riboflavin <=> ADP + FMN (R00549, EC 2.7.1.26). Catalysed by riboflavin kinase / FMN adenylyltransferase: GJG85_13390.
9) FMN <=> FAD. ATP + FMN <=> Diphosphate + FAD (R00161, EC 2.7.7.2). Catalysed by riboflavin kinase / FMN adenylyltransferase: GJG85_13390.

Leucine degradation, leucine => acetoacetate + acetyl-CoA (module M00036, complete in this genome):
1) L-Leucine <=> 4-Methyl-2-oxopentanoate. L-Leucine + 2-Oxoglutarate <=> 4-Methyl-2-oxopentanoate + L-Glutamate (R01090, EC 2.6.1.42). Catalysed by branched-chain amino acid aminotransferase: GJG85_13990, GJG85_20165.
2) 4-Methyl-2-oxopentanoate + Enzyme N6-(lipoyl)lysine => [Dihydrolipoyllysine-residue (2-methylpropanoyl)transferase] S-(3-methylbutanoyl)dihydrolipoyllysine. 4-Methyl-2-oxopentanoate + Thiamin diphosphate <=> 3-Methyl-1-hydroxybutyl-ThPP + CO2 (R07601, EC 1.2.4.4). Catalysed by 2-oxoisovalerate dehydrogenase E1 component subunit alpha: GJG85_06165; 2-oxoisovalerate dehydrogenase E1 component subunit beta: GJG85_06170. Then: 3-Methyl-1-hydroxybutyl-ThPP + Enzyme N6-(lipoyl)lysine <=> [Dihydrolipoyllysine-residue (2-methylpropanoyl)transferase] S-(3-methylbutanoyl)dihydrolipoyllysine + Thiamin diphosphate (R07602, EC 1.2.4.4). Catalysed by 2-oxoisovalerate dehydrogenase E1 component subunit alpha: GJG85_06165; 2-oxoisovalerate dehydrogenase E1 component subunit beta: GJG85_06170.
3) [Dihydrolipoyllysine-residue (2-methylpropanoyl)transferase] S-(3-methylbutanoyl)dihydrolipoyllysine <=> 3-Methylbutanoyl-CoA + Enzyme N6-(dihydrolipoyl)lysine. 3-Methylbutanoyl-CoA + Enzyme N6-(dihydrolipoyl)lysine <=> CoA + [Dihydrolipoyllysine-residue (2-methylpropanoyl)transferase] S-(3-methylbutanoyl)dihydrolipoyllysine (R04097, EC 2.3.1.168). Catalysed by 2-oxoisovalerate dehydrogenase E2 component (dihydrolipoyl transacylase): GJG85_06175.
4) Enzyme N6-(dihydrolipoyl)lysine <=> Enzyme N6-(lipoyl)lysine. Reaction R07618 (lpdA), as in step 6 of module M00009.
5) From the product of step 3: 3-Methylbutanoyl-CoA <=> 3-Methylcrotonyl-CoA. 3-Methylbutanoyl-CoA + FAD <=> 3-Methylcrotonyl-CoA + FADH2 (R04095, EC 1.3.8.4, 1.3.8.7). Catalysed by acyl-CoA dehydrogenase: GJG85_08490, GJG85_17785, GJG85_25970, GJG85_31385; isovaleryl-CoA dehydrogenase: GJG85_23300.
6) 3-Methylcrotonyl-CoA <=> 3-Methylglutaconyl-CoA. ATP + 3-Methylcrotonyl-CoA + HCO3- <=> ADP + Orthophosphate + 3-Methylglutaconyl-CoA (R04138, EC 6.4.1.4). Catalysed by 3-methylcrotonyl-CoA carboxylase alpha subunit: GJG85_23285; 3-methylcrotonyl-CoA carboxylase beta subunit: GJG85_23295.
7) 3-Methylglutaconyl-CoA <=> (S)-3-Hydroxy-3-methylglutaryl-CoA. (S)-3-Hydroxy-3-methylglutaryl-CoA <=> 3-Methylglutaconyl-CoA + H2O (R02085, EC 4.2.1.18). Catalysed by methylglutaconyl-CoA hydratase: GJG85_19575, GJG85_23290.
8) (S)-3-Hydroxy-3-methylglutaryl-CoA <=> Acetoacetate. (S)-3-Hydroxy-3-methylglutaryl-CoA <=> Acetyl-CoA + Acetoacetate (R01360, EC 4.1.3.4). Catalysed by hydroxymethylglutaryl-CoA lyase: GJG85_08605, GJG85_15690, GJG85_24445.

Gluconeogenesis, oxaloacetate => fructose-6P (module M00003, complete in this genome):
1) Oxaloacetate <=> Phosphoenolpyruvate. GTP + Oxaloacetate <=> GDP + Phosphoenolpyruvate + CO2 (R00431, EC 4.1.1.32). Catalysed by phosphoenolpyruvate carboxykinase (GTP): GJG85_19050. Alternatively: ITP + Oxaloacetate <=> IDP + Phosphoenolpyruvate + CO2 (R00726, EC 4.1.1.32). Catalysed by phosphoenolpyruvate carboxykinase (GTP): GJG85_19050.
2) Phosphoenolpyruvate <=> 2-Phospho-D-glycerate. 2-Phospho-D-glycerate <=> Phosphoenolpyruvate + H2O (R00658, EC 4.2.1.11). Catalysed by enolase 1/2/3: GJG85_11220.
3) 2-Phospho-D-glycerate <=> 3-Phospho-D-glycerate (R01518, EC 5.4.2.11). Catalysed by 2,3-bisphosphoglycerate-dependent phosphoglycerate mutase: gpmA (GJG85_15125); 2,3-bisphosphoglycerate-dependent phosphoglycerate mutase: GJG85_03485.
4) 3-Phospho-D-glycerate <=> 3-Phospho-D-glyceroyl phosphate. ATP + 3-Phospho-D-glycerate <=> ADP + 3-Phospho-D-glyceroyl phosphate (R01512, EC 2.7.2.3). Catalysed by phosphoglycerate kinase: pgk (GJG85_13975).
5) 3-Phospho-D-glyceroyl phosphate <=> D-Glyceraldehyde 3-phosphate. D-Glyceraldehyde 3-phosphate + Orthophosphate + NAD+ <=> 3-Phospho-D-glyceroyl phosphate + NADH + H+ (R01061, EC 1.2.1.12). Catalysed by glyceraldehyde 3-phosphate dehydrogenase (phosphorylating): gap (GJG85_03260).
6) D-Glyceraldehyde 3-phosphate <=> Glycerone phosphate (R01015, EC 5.3.1.1). Catalysed by triosephosphate isomerase (TIM): GJG85_12005.
7) Glycerone phosphate + D-Glyceraldehyde 3-phosphate <=> D-Fructose 1,6-bisphosphate. D-Fructose 1,6-bisphosphate <=> Glycerone phosphate + D-Glyceraldehyde 3-phosphate (R01068, EC 4.1.2.13). Catalysed by fructose-bisphosphate aldolase, class II: GJG85_13965.
8) D-Fructose 1,6-bisphosphate <=> D-Fructose 6-phosphate. D-Fructose 1,6-bisphosphate + H2O <=> D-Fructose 6-phosphate + Orthophosphate (R00762, EC 3.1.3.11). Catalysed by fructose-1,6-bisphosphatase I: GJG85_05020.

Deoxyribonucleotide biosynthesis, ADP/GDP/CDP/UDP => dATP/dGTP/dCTP/dUTP (module M00053, complete in this genome):
1) ADP <=> dADP. dADP + Thioredoxin disulfide + H2O <=> Thioredoxin + ADP (R02017, EC 1.17.4.1). Catalysed by ribonucleoside-diphosphate reductase alpha chain: GJG85_03045; ribonucleoside-diphosphate reductase beta chain: GJG85_03055.
2) dADP <=> dATP. ATP + dADP <=> ADP + dATP (R01137, EC 2.7.4.6). Catalysed by nucleoside-diphosphate kinase: GJG85_09355.
3) New starting compound: GDP <=> dGDP. dGDP + Thioredoxin disulfide + H2O <=> GDP + Thioredoxin (R02019, EC 1.17.4.1). Catalysed by ribonucleoside-diphosphate reductase alpha chain: GJG85_03045; ribonucleoside-diphosphate reductase beta chain: GJG85_03055.
4) dGDP <=> dGTP. ATP + dGDP <=> ADP + dGTP (R01857, EC 2.7.4.6). Catalysed by nucleoside-diphosphate kinase: GJG85_09355.
5) New starting compound: CDP <=> dCDP. dCDP + Thioredoxin disulfide + H2O <=> Thioredoxin + CDP (R02024, EC 1.17.4.1). Catalysed by ribonucleoside-diphosphate reductase alpha chain: GJG85_03045; ribonucleoside-diphosphate reductase beta chain: GJG85_03055.
6) dCDP <=> dCTP. ATP + dCDP <=> ADP + dCTP (R02326, EC 2.7.4.6). Catalysed by nucleoside-diphosphate kinase: GJG85_09355.
7) New starting compound: UDP <=> dUDP. dUDP + Thioredoxin disulfide + H2O <=> Thioredoxin + UDP (R02018, EC 1.17.4.1). Catalysed by ribonucleoside-diphosphate reductase alpha chain: GJG85_03045; ribonucleoside-diphosphate reductase beta chain: GJG85_03055.
8) dUDP <=> dUTP. ATP + dUDP <=> ADP + dUTP (R02331, EC 2.7.4.6). Catalysed by nucleoside-diphosphate kinase: GJG85_09355.

NAD biosynthesis, aspartate => quinolinate => NAD (module M00115, complete in this genome):
1) L-Aspartate <=> Iminoaspartate. L-Aspartate + Oxygen <=> Iminoaspartate + Hydrogen peroxide (R00481, EC 1.4.3.16). Catalysed by L-aspartate oxidase: nadB (GJG85_13355). Alternatively: L-Aspartate + NAD+ <=> Iminoaspartate + NADH + H+ (R07410, EC 1.4.1.21). Catalysed by aspartate dehydrogenase: GJG85_20465. Alternatively: L-Aspartate + NADP+ <=> Iminoaspartate + NADPH + H+ (R07407, EC 1.4.1.21). Catalysed by aspartate dehydrogenase: GJG85_20465.
2) Iminoaspartate <=> Quinolinate. Quinolinate + 2 H2O + Orthophosphate <=> Iminoaspartate + Glycerone phosphate (R04292, EC 2.5.1.72). Catalysed by quinolinate synthase: nadA (GJG85_13365).
3) Quinolinate <=> Nicotinate D-ribonucleotide. Nicotinate D-ribonucleotide + Diphosphate + CO2 <=> Quinolinate + 5-Phospho-alpha-D-ribose 1-diphosphate (R03348, EC 2.4.2.19). Catalysed by nicotinate-nucleotide pyrophosphorylase (carboxylating): GJG85_13360.
4) Nicotinate D-ribonucleotide <=> Deamino-NAD+. ATP + Nicotinate D-ribonucleotide <=> Diphosphate + Deamino-NAD+ (R03005, EC 2.7.7.1, 2.7.7.18). Catalysed by nicotinate-nucleotide adenylyltransferase: GJG85_12235; bifunctional NMN adenylyltransferase/nudix hydrolase: GJG85_21415.
5) Deamino-NAD+ <=> NAD+. ATP + Deamino-NAD+ + Ammonia <=> AMP + Diphosphate + NAD+ (R00189, EC 6.3.1.5). Catalysed by NAD+ synthase: nadE (GJG85_23515). Alternatively: ATP + Deamino-NAD+ + L-Glutamine + H2O <=> AMP + Diphosphate + NAD+ + L-Glutamate (R00257, EC 6.3.5.1). Catalysed by NAD+ synthase (glutamine-hydrolysing): GJG85_12775.

Ubiquinone biosynthesis, prokaryotes, chorismate (+ polyprenyl-PP) => ubiquinol (module M00117, complete in this genome):
1) Chorismate <=> 4-Hydroxybenzoate. 4-Hydroxybenzoate + Pyruvate <=> Chorismate (R01302, EC 4.1.3.40). Catalysed by chorismate lyase: GJG85_12490; chorismate lyase / 3-hydroxybenzoate synthase: GJG85_14630.
2) 4-Hydroxybenzoate + all-trans-Polyprenyl diphosphate <=> 4-Hydroxy-3-polyprenylbenzoate. all-trans-Polyprenyl diphosphate + 4-Hydroxybenzoate <=> 4-Hydroxy-3-polyprenylbenzoate + Diphosphate (R05000, EC 2.5.1.39). Catalysed by 4-hydroxybenzoate polyprenyltransferase: GJG85_03695.
3) 4-Hydroxy-3-polyprenylbenzoate <=> 2-Polyprenylphenol. 2-Polyprenylphenol + CO2 <=> 4-Hydroxy-3-polyprenylbenzoate (R04985, EC 4.1.1.98). Catalysed by 4-hydroxy-3-polyprenylbenzoate decarboxylase: GJG85_04675; flavin prenyltransferase: GJG85_02560.
4) 2-Polyprenylphenol <=> 2-Polyprenyl-6-hydroxyphenol. 2-Polyprenylphenol + NADPH + H+ + Oxygen <=> 2-Polyprenyl-6-hydroxyphenol + NADP+ + H2O (R08768, EC 1.14.13.240). Catalysed by 2-polyprenylphenol 6-hydroxylase: GJG85_02655.
5) 2-Polyprenyl-6-hydroxyphenol <=> 2-Polyprenyl-6-methoxyphenol. 2-Polyprenyl-6-hydroxyphenol + S-Adenosyl-L-methionine <=> 2-Polyprenyl-6-methoxyphenol + S-Adenosyl-L-homocysteine (R08769, EC 2.1.1.222). Catalysed by 2-polyprenyl-6-hydroxyphenyl methylase / 3-demethylubiquinone-9 3-methyltransferase: ubiG (GJG85_05150).
6) 2-Polyprenyl-6-methoxyphenol <=> 2-Methoxy-6-all-trans-polyprenyl-1,4-benzoquinol. Reaction R12658.
7) 2-Methoxy-6-all-trans-polyprenyl-1,4-benzoquinol <=> 5-Methoxy-2-methyl-3-(all-trans-polyprenyl)benzene-1,4-diol. S-Adenosyl-L-methionine + 2-Methoxy-6-all-trans-polyprenyl-1,4-benzoquinol <=> S-Adenosyl-L-homocysteine + 5-Methoxy-2-methyl-3-(all-trans-polyprenyl)benzene-1,4-diol (R09737, EC 2.1.1.201). Catalysed by demethylmenaquinone methyltransferase / 2-methoxy-6-polyprenyl-1,4-benzoquinol methylase: ubiE (GJG85_14485).
8) 5-Methoxy-2-methyl-3-(all-trans-polyprenyl)benzene-1,4-diol <=> 3-Demethylubiquinol. 5-Methoxy-2-methyl-3-(all-trans-polyprenyl)benzene-1,4-diol + Reduced acceptor + Oxygen <=> 3-Demethylubiquinol + Acceptor + H2O (R12067, EC 1.14.99.60). Catalysed by 3-demethoxyubiquinol 3-hydroxylase: coq7 (GJG85_02805).
9) 3-Demethylubiquinol <=> Ubiquinol. S-Adenosyl-L-methionine + 3-Demethylubiquinol <=> S-Adenosyl-L-homocysteine + Ubiquinol (R12657, EC 2.1.1.64). Catalysed by 2-polyprenyl-6-hydroxyphenyl methylase / 3-demethylubiquinone-9 3-methyltransferase: ubiG.

Benzoate degradation, benzoate => catechol / methylbenzoate => methylcatechol (module M00551, complete in this genome):
1) Benzoate <=> (1R,6S)-1,6-Dihydroxycyclohexa-2,4-diene-1-carboxylate. Benzoate + NADH + H+ + Oxygen <=> (1R,6S)-1,6-Dihydroxycyclohexa-2,4-diene-1-carboxylate + NAD+ (R05621, EC 1.14.12.10). Catalysed by benzoate/toluate 1,2-dioxygenase subunit alpha: GJG85_33450; benzoate/toluate 1,2-dioxygenase subunit beta: benB (GJG85_33445).
2) (1R,6S)-1,6-Dihydroxycyclohexa-2,4-diene-1-carboxylate <=> Catechol. (1R,6S)-1,6-Dihydroxycyclohexa-2,4-diene-1-carboxylate + NAD+ <=> Catechol + NADH + CO2 + H+ (R00813, EC 1.3.1.25). Catalysed by dihydroxycyclohexadiene carboxylate dehydrogenase: GJG85_33435.
